One subsystem of 566.7 (emmamglass/ProbioticsAndWomensHealth), a genome-scale metabolic model of Pseudescherichia vulneris: 10 reactions and 14 genes.
The model file names no subsystems; reactions are grouped by the subsystem or pathway that their identifiers have in BiGG, VMH, KEGG or MetaCyc, so a group may be only a fragment of its pathway.
The model names genes by KEGG entries, such as hyb:Q5W_03760. These are probably homologs, not this organism's own genes.

reaction | equation | compartment | EC | gene rule | PMID
ATP:propanoate adenyltransferase | Propionate + ATP -> Propionyladenylate + PPi | cytosol | 6.2.1.1, 6.2.1.17 | hyb:Q5W_03760 or kva:Kvar_4769 or lok:Loa_02491 | -
Propionyladenylate:Coa Propionyltransferase | CoA + Propionyladenylate <-> AMP + H+ + Propionyl-CoA | cytosol | 6.2.1.1, 6.2.1.17 | hyb:Q5W_03760 or kva:Kvar_4769 or lok:Loa_02491 | -
2-Oxobutanoate formate lyase | 2-Oxobutyrate + CoA <-> Propionyl-CoA + Formate | cytosol | 2.3.1.-, 2.3.1.54 | psts:E05_10490 or cama:F384_03825 or kco:BWI95_12950 or cmw:AFK63_11670 | -
PTAALT-RXN | Phosphate + Propionyl-CoA <-> CoA + Propionyl phosphate | cytosol | 2.3.1.-, 2.3.1.222, 2.3.1.8 | ror:RORB6_01080 | -
ATP:propanoate phosphotransferase | ATP + Propionate <-> Propionyl phosphate + ADP | cytosol | 2.7.2.1, 2.7.2.15 | ccon:AFK62_13465 | -
Propanoate:CoA ligase (ADP-forming) | Propionate + ATP + CoA <-> ADP + Phosphate + Propionyl-CoA | cytosol | 6.2.1.13 | tag:Tagg_0726 | -
2-Hydroxybutyrate:NAD+ oxidoreductase | 2-Hydroxybutyrate + NAD <-> NADH + H+ + 2-Oxobutyrate | cytosol | 1.1.1.27 | ksa:C813_04010 | -
Glycerone-Phosphate Phosphate-Lyase (Methylglyoxal-Forming) | Glycerone-phosphate -> Phosphate + 2-Oxopropanal | cytosol | 4.2.3.3 | ron:TE10_10640 | -
R02528 | NADPH + H+ + 2-Oxopropanal <-> Acetol + NADP | cytosol | 1.1.1.- | ent:Ent638_3422 | -
2-Methylisocitrate Dehydratase | cis-2-Methylaconitate + H2O <-> Methylisocitrate | cytosol | 4.2.1.99 | ctu:CTU_07550 | -

Subsystem: Propanoate metabolism